Pathway: Butanoate metabolism - Cardinium endosymbiont of Sogatella furcifera
KEGG pathway cec00650
Organism: Cardinium endosymbiont of Sogatella furcifera (Prokaryotes > Bacteria > Bacteroidota > Cardinium)
The steps and any description are KEGG's general ones. This genome's genes are matched to them by orthology.
Class: Metabolism > Carbohydrate metabolism

Reactions:
Crotonoyl-CoA => Butanoyl-CoA. Butanoyl-CoA + NAD+ <=> Crotonoyl-CoA + NADH + H+ (R01171, EC 1.3.1.44). Catalysed by enoyl-[acyl-carrier protein] reductase / trans-2-enoyl-CoA reductase (NAD+): CE557_333.
Crotonoyl-CoA <=> (S)-3-Hydroxybutanoyl-CoA. (S)-3-Hydroxybutanoyl-CoA <=> Crotonoyl-CoA + H2O (R03026, EC 4.2.1.150). Catalysed by short-chain-enoyl-CoA hydratase: CE557_471.
